One subsystem of Gut microbiome atlas model msp_0080, a genome-scale metabolic model of Prevotellamassilia timonensis (metagenomic species pangenome msp_0080): 3 reactions.
The model file names no subsystems; reactions are grouped by the subsystem or pathway that their identifiers have in BiGG, VMH, KEGG or MetaCyc, so a group may be only a fragment of its pathway.

1. alcophosphamide:NAD+ oxidoreductase, EC 1.1.1.1
   NADH + H+ + Aldophosphamide <-> NAD + Alcophosphamide  (cytosol)

2. 2-phenyl-1,3-propanediol monocarbamate:NAD+ oxidoreductase, EC 1.1.1.1
   NADH + H+ + 3-Carbamoyl-2-phenylpropionaldehyde -> NAD + 2-Phenyl-1,3-propanediol monocarbamate  (cytosol)

3. 4-hydroxy-5-phenyltetrahydro-1,3-oxazin-2-one:NAD+ oxidoreductase, EC 1.1.1.1
   NADH + H+ + 5-Phenyl-1,3-oxazinane-2,4-dione -> NAD + 4-Hydroxy-5-phenyltetrahydro-1,3-oxazin-2-one  (cytosol)

Subsystem: Drug metabolism - cytochrome P450